Menaquinone and Phylloquinone Biosynthesis in an organism or community that the file does not name
Subsystem of TBepi2057Balanced (celawson87/reverseEcology), a genome-scale metabolic model of an organism or community that the file does not name. It holds 4 reactions and 3 genes.

1. 2-succinyl-5-enolpyruvyl-6-hydroxy-3-cyclohexene-1-carboxylate, EC 2.2.1.9
   H+ + Isochorismate + 2-Oxoglutarate → CO2 + 2-Succinyl-5-enolpyruvyl-6-hydroxy-3-cyclohexene-1-carboxylate  (cytoplasm)
   Genes: kb|g.250088.CDS.827

2. O-Succinylbenzoate:CoA ligase (AMP-forming), EC 6.2.1.26
   ATP + CoA + H+ + Succinylbenzoate → PPi + AMP + Succinylbenzoyl-CoA  (cytoplasm)
   Genes: kb|g.250088.CDS.424

3. rxn05024, EC 4.1.3.36
   H+ + Succinylbenzoyl-CoA → H2O + 1,4-Dihydroxy-2-naphthoyl-CoA  (cytoplasm)
   Genes: kb|g.250088.CDS.425

4. O-Succinylbenzoyl-CoA 1,4-dihydroxy-2-naphthoate-lyase, EC 4.1.3.36
   Succinylbenzoyl-CoA → CoA + 1-4-Dihydroxy-2-naphthoate  (cytoplasm)
   Genes: kb|g.250088.CDS.425

Genes: kb|g.250088.CDS.827, kb|g.250088.CDS.425, kb|g.250088.CDS.424